A KEGG organism pathway
Organism: Enterobacter sp. E20 (Prokaryotes > Bacteria > Enterobacteria > Enterobacter)
Genes are placed on KEGG's reference pathway by orthology. The organism may not use every step.
Only part of this genome's gene assignments is listed here.

## Reaction sequence 1 (genes listed for only part of it)
(1) AMP => IMP. Reaction R00181.
(2) IMP => Inosine. IMP + H2O <=> Inosine + Orthophosphate (R01126, EC 3.1.3.5). Catalysed by 5'-nucleotidase: NI40_005880; 5'/3'-nucleotidase: surE (NI40_017600); 5'-nucleotidase / UDP-sugar diphosphatase: ushA (NI40_004925).
(3) From the substrate of step 1: AMP => Adenosine. AMP + H2O <=> Adenosine + Orthophosphate (R00183, EC 3.1.3.5). Catalysed by 5'-nucleotidase: NI40_005880; 5'/3'-nucleotidase: surE; 5'-nucleotidase / UDP-sugar diphosphatase: ushA.
(4) Adenosine => Inosine. Adenosine + H2O <=> Inosine + Ammonia (R01560, EC 3.5.4.4). Catalysed by adenosine deaminase: NI40_009785.
(5) Inosine <=> Hypoxanthine. Inosine + Orthophosphate <=> Hypoxanthine + alpha-D-Ribose 1-phosphate (R01863, EC 2.4.2.1). Catalysed by purine-nucleoside phosphorylase: deoD (NI40_003085).
(6) Hypoxanthine => Xanthine. Reaction R01768 or R01769.
(7) Xanthine => Urate. Reaction R02103 or R02107.

## Reaction sequence 2 (genes listed for only part of it)
(1) IMP => Xanthosine 5'-phosphate. IMP + NAD+ + H2O <=> Xanthosine 5'-phosphate + NADH + H+ (R01130, EC 1.1.1.205). Catalysed by IMP dehydrogenase: NI40_016410.
(2) Xanthosine 5'-phosphate => GMP. Reaction R01230 or R01231.
(3) GMP <=> GDP. ATP + GMP <=> ADP + GDP (R00332, EC 2.7.4.8). Catalysed by guanylate kinase: gmk (NI40_000420).
(4) GDP <=> GTP. Reaction R00330.

## Reaction sequence 3 (genes listed for only part of it)
(1) GMP => Guanosine. GMP + H2O <=> Guanosine + Orthophosphate (R01227, EC 3.1.3.5). Catalysed by 5'-nucleotidase: NI40_005880; 5'/3'-nucleotidase: surE; 5'-nucleotidase / UDP-sugar diphosphatase: ushA.
(2) Guanosine <=> Guanine. Guanosine + Orthophosphate <=> Guanine + alpha-D-Ribose 1-phosphate (R02147, EC 2.4.2.1). Catalysed by purine-nucleoside phosphorylase: deoD.
(3) Guanine => Xanthine. Reaction R01676.
(4) Xanthine => Urate. Reaction R02103 or R02107.

## Further reactions
dUMP => dTMP. dUMP + 5,10-Methylenetetrahydrofolate <=> Dihydrofolate + dTMP (R02101, EC 2.1.1.45). Catalysed by thymidylate synthase: NI40_017905.
dTMP => dTDP. ATP + dTMP <=> ADP + dTDP (R02094, EC 2.7.4.9). Catalysed by dTMP kinase: NI40_008460.
AMP <=> ADP. ATP + AMP <=> 2 ADP (R00127, EC 2.7.4.3). Catalysed by adenylate kinase: adk (NI40_004900).
UTP => CTP. ATP + UTP + Ammonia <=> ADP + Orthophosphate + CTP (R00571, EC 6.3.4.2). Catalysed by CTP synthase: pyrG (NI40_017705).
UTP => CTP. ATP + UTP + L-Glutamine + H2O <=> ADP + Orthophosphate + CTP + L-Glutamate (R00573, EC 6.3.4.2). Catalysed by CTP synthase: pyrG.
Adenine <=> AMP. AMP + Diphosphate <=> Adenine + 5-Phospho-alpha-D-ribose 1-diphosphate (R00190, EC 2.4.2.7). Catalysed by adenine phosphoribosyltransferase: NI40_004875.
dGTP => Deoxyguanosine. dGTP + H2O <=> Deoxyguanosine + Triphosphate (R01856, EC 3.1.5.1). Catalysed by dGTPase: dgt (NI40_003830).
dGMP => Deoxyguanosine. dGMP + H2O <=> Deoxyguanosine + Orthophosphate (R01968, EC 3.1.3.5). Catalysed by 5'-nucleotidase: NI40_005880; 5'/3'-nucleotidase: surE; 5'-nucleotidase / UDP-sugar diphosphatase: ushA.
Deoxyguanosine <=> Guanine. Deoxyguanosine + Orthophosphate <=> Guanine + 2-Deoxy-D-ribose 1-phosphate (R01969, EC 2.4.2.1). Catalysed by purine-nucleoside phosphorylase: deoD.
dGMP <=> dGDP. ATP + dGMP <=> ADP + dGDP (R02090, EC 2.7.4.8). Catalysed by guanylate kinase: gmk.
Uracil => UMP. UMP + Diphosphate <=> Uracil + 5-Phospho-alpha-D-ribose 1-diphosphate (R00966, EC 2.4.2.9). Catalysed by uracil phosphoribosyltransferase: upp (NI40_016280).
UMP => Uridine. UMP + H2O <=> Uridine + Orthophosphate (R00963, EC 3.1.3.5, 3.1.3.-). Catalysed by 5'-nucleotidase: NI40_005880; 5'/3'-nucleotidase: surE; pyrimidine 5'-nucleotidase: NI40_003035; 5'-nucleotidase / UDP-sugar diphosphatase: ushA.
Uridine => Uracil. Uridine + H2O <=> Uracil + D-Ribose (R01080, EC 3.2.2.3, 3.2.2.8). Catalysed by pyrimidine-specific ribonucleoside hydrolase: rihA (NI40_005785).
CMP => Cytidine. CMP + H2O <=> Cytidine + Orthophosphate (R00511, EC 3.1.3.5, 3.1.3.-). Catalysed by 5'-nucleotidase: NI40_005880; 5'/3'-nucleotidase: surE; pyrimidine 5'-nucleotidase: NI40_003035; 5'-nucleotidase / UDP-sugar diphosphatase: ushA.
CMP <=> CDP. ATP + CMP <=> ADP + CDP (R00512, EC 2.7.4.25). Catalysed by CMP/dCMP kinase: cmk (NI40_007120).
Cytidine => Cytosine. Cytidine + H2O <=> Cytosine + D-Ribose (R02137, EC 3.2.2.8). Catalysed by pyrimidine-specific ribonucleoside hydrolase: rihA.
dUMP => dUDP. ATP + dUMP <=> ADP + dUDP (R02098, EC 2.7.4.9). Catalysed by dTMP kinase: NI40_008460.
dUMP => Deoxyuridine. dUMP + H2O <=> Deoxyuridine + Orthophosphate (R02102, EC 3.1.3.5, 3.1.3.-). Catalysed by 5'-nucleotidase: NI40_005880; 5'/3'-nucleotidase: surE; pyrimidine 5'-nucleotidase: NI40_003035; 5'-nucleotidase / UDP-sugar diphosphatase: ushA.
Deoxyuridine => dUMP. ATP + Deoxyuridine <=> ADP + dUMP (R02099, EC 2.7.1.21). Catalysed by thymidine kinase: NI40_012855.
dCMP => Deoxycytidine. dCMP + H2O <=> Deoxycytidine + Orthophosphate (R01664, EC 3.1.3.5, 3.1.3.-). Catalysed by 5'-nucleotidase: NI40_005880; 5'/3'-nucleotidase: surE; pyrimidine 5'-nucleotidase: NI40_003035; 5'-nucleotidase / UDP-sugar diphosphatase: ushA.
dCMP <=> dCDP. ATP + dCMP <=> ADP + dCDP (R01665, EC 2.7.4.25). Catalysed by CMP/dCMP kinase: cmk.
dTMP => Thymidine. dTMP + H2O <=> Thymidine + Orthophosphate (R01569, EC 3.1.3.5, 3.1.3.-). Catalysed by 5'-nucleotidase: NI40_005880; 5'/3'-nucleotidase: surE; pyrimidine 5'-nucleotidase: NI40_003035; 5'-nucleotidase / UDP-sugar diphosphatase: ushA.
Thymidine => dTMP. ATP + Thymidine <=> ADP + dTMP (R01567, EC 2.7.1.21). Catalysed by thymidine kinase: NI40_012855.
dTTP => dTMP. dTTP + H2O <=> dTMP + Diphosphate (R11323, EC 3.6.1.9, 3.6.1.-). Catalysed by nucleoside triphosphate diphosphatase: mazG (NI40_017710); nucleoside triphosphate pyrophosphatase: NI40_020010.
Adenosine <=> Adenine. Adenosine + Orthophosphate <=> Adenine + alpha-D-Ribose 1-phosphate (R01561, EC 2.4.2.1). Catalysed by purine-nucleoside phosphorylase: deoD.
Xanthosine 5'-phosphate => Xanthosine. Xanthosine 5'-phosphate + H2O <=> Xanthosine + Orthophosphate (R02719, EC 3.1.3.5). Catalysed by 5'-nucleotidase: NI40_005880; 5'/3'-nucleotidase: surE; 5'-nucleotidase / UDP-sugar diphosphatase: ushA.
Xanthosine <=> Xanthine. Xanthosine + Orthophosphate <=> Xanthine + alpha-D-Ribose 1-phosphate (R02297, EC 2.4.2.1). Catalysed by purine-nucleoside phosphorylase: deoD.
ATP => AMP. ATP + H2O <=> AMP + Diphosphate (R00087, EC 3.6.1.9). Catalysed by nucleoside triphosphate diphosphatase: mazG.
GTP => GMP. GTP + H2O <=> GMP + Diphosphate (R00426, EC 3.6.1.9). Catalysed by nucleoside triphosphate diphosphatase: mazG.
UTP => UMP. UTP + H2O <=> UMP + Diphosphate (R00662, EC 3.6.1.9, 3.6.1.-). Catalysed by nucleoside triphosphate diphosphatase: mazG; nucleoside triphosphate pyrophosphatase: NI40_020010.
CTP => CMP. CTP + H2O <=> CMP + Diphosphate (R00515, EC 3.6.1.9, 3.6.1.-). Catalysed by nucleoside triphosphate diphosphatase: mazG; nucleoside triphosphate pyrophosphatase: NI40_020010.
2'-Deoxyinosine 5'-phosphate => Deoxyinosine. 2'-Deoxyinosine 5'-phosphate + H2O <=> Deoxyinosine + Orthophosphate (R12958, EC 3.1.3.5). Catalysed by 5'-nucleotidase: NI40_005880; 5'/3'-nucleotidase: surE; 5'-nucleotidase / UDP-sugar diphosphatase: ushA.
Deoxyinosine <=> Hypoxanthine. Deoxyinosine + Orthophosphate <=> Hypoxanthine + 2-Deoxy-D-ribose 1-phosphate (R02748, EC 2.4.2.1). Catalysed by purine-nucleoside phosphorylase: deoD.
XTP => XDP. XTP + H2O <=> XDP + Orthophosphate (R12589, EC 3.6.1.73). Catalysed by inosine/xanthosine triphosphatase: yjjX (NI40_003140).
ITP => IDP. ITP + H2O <=> IDP + Orthophosphate (R00719, EC 3.6.1.73). Catalysed by inosine/xanthosine triphosphatase: yjjX.
dAMP <=> dADP. ATP + dAMP <=> ADP + dADP (R01547, EC 2.7.4.3). Catalysed by adenylate kinase: adk.
dAMP => Deoxyadenosine. dAMP + H2O <=> Deoxyadenosine + Orthophosphate (R02088, EC 3.1.3.5). Catalysed by 5'-nucleotidase: NI40_005880; 5'/3'-nucleotidase: surE; 5'-nucleotidase / UDP-sugar diphosphatase: ushA.
Deoxyadenosine => Deoxyinosine. Deoxyadenosine + H2O <=> Deoxyinosine + Ammonia (R02556, EC 3.5.4.4). Catalysed by adenosine deaminase: NI40_009785.
Deoxyadenosine <=> Adenine. Deoxyadenosine + Orthophosphate <=> Adenine + 2-Deoxy-D-ribose 1-phosphate (R02557, EC 2.4.2.1). Catalysed by purine-nucleoside phosphorylase: deoD.

The pathway described above: Nucleotide metabolism - Enterobacter sp. E20
KEGG pathway enx01232
Class: Pathway map

## Modules complete in this genome
Adenine ribonucleotide biosynthesis, IMP => ADP,ATP (M00049)
Pyrimidine deoxyribonucleotide biosynthesis, UDP => dTTP (M00938)
